mutant_purE (IdunBurgos/SteadierCom-Case-Studies): Metabolite Repair
Organism: an organism or community that the file does not name
8 reactions and 2 genes.
The model file names no subsystems; reactions are grouped by the subsystem or pathway that their identifiers have in BiGG, VMH, KEGG or MetaCyc, so a group may be only a fragment of its pathway.

- H2O + Nicotinamide adenine dinucleotide - reduced -> (R)-NADHX in the cytosol. NADH hydratase, encoded by gapA (can also be spontaneous).
- Adenosine 5'-(3-{5-[(2S)-5-carbamoyl-2-hydroxy-3,4-dihydropyridin-1-yl]-5-deoxy-?-D-ribofuranosyl} dihydrogen diphosphate) <-> (R)-NADHX in the cytosol. NADHX epimerase, encoded by nnr.
- H2O + Nicotinamide adenine dinucleotide phosphate - reduced -> (R)-NADPHX in the cytosol. NADPH hydratase, encoded by gapA (can also be spontaneous).
- (R)-NADPHX <-> (S)-NADPHX in the cytosol. NADPHX epimerase, encoded by nnr.
- ADP + (S)-NADPHX -> AMP + H+ + Nicotinamide adenine dinucleotide phosphate - reduced + Phosphate in the cytosol. NADPHX dehydratase, encoded by nnr.
- H2O + Nicotinamide adenine dinucleotide phosphate - reduced -> (S)-NADPHX in the cytosol. NADPH hydratase, encoded by gapA (can also be spontaneous).
- H2O + Nicotinamide adenine dinucleotide - reduced -> Adenosine 5'-(3-{5-[(2S)-5-carbamoyl-2-hydroxy-3,4-dihydropyridin-1-yl]-5-deoxy-?-D-ribofuranosyl} dihydrogen diphosphate) in the cytosol. NADH hydratase, encoded by gapA (can also be spontaneous).
- ADP + Adenosine 5'-(3-{5-[(2S)-5-carbamoyl-2-hydroxy-3,4-dihydropyridin-1-yl]-5-deoxy-?-D-ribofuranosyl} dihydrogen diphosphate) -> AMP + H+ + Nicotinamide adenine dinucleotide - reduced + Phosphate in the cytosol. NADHX dehydratase, encoded by nnr.

Genes: nnr, gapA